AGORA2 Salmonella enterica subsp enterica serovar Newport str CVM N18486: Citric acid cycle
Organism: Salmonella enterica subsp enterica serovar Newport str CVM N18486
23 reactions and 41 genes.

1. aconitase (half-reaction A, Citrate hydro-lyase), EC 4.2.1.3
   Citrate <=> cis-Aconitate + Water  (cytosol)
   Genes: SEEN486_RS10180 or ((SEEN486_RS17905 or WP_000099475.1) and SEEN486_RS17905)
   MetaNetX MNXR443

2. aconitase (half-reaction B, Isocitrate hydro-lyase), EC 4.2.1.3
   cis-Aconitate + Water <=> Isocitrate  (cytosol)
   Genes: SEEN486_RS10180 or (SEEN486_RS17905 and (WP_000099475.1 or SEEN486_RS17905))
   MetaNetX MNXR30609

3. isocitrate dehydrogenase NAD irreversible
   Isocitrate + Nicotinamide adenine dinucleotide => 2-Oxoglutarate + Carbon dioxide + Nicotinamide adenine dinucleotide - reduced  (cytosol)

4. 2-oxoglutarate dehydrogenase, EC 1.2.4.2
   2-Oxoglutarate + proton + Thiamine diphosphate => 3-Carboxy-1-hydroxypropyl-ThPP + Carbon dioxide  (cytosol)
   Genes: 858306.3.1575_13.peg or 858306.3.3102_12.peg or 858306.3.3103_11.peg
   MetaNetX MNXR70375

5. 3-Carboxy-1-hydroxypropyl-ThPP:lipoamide, EC 1.2.4.2
   3-Carboxy-1-hydroxypropyl-ThPP + lipoamide <=> S-Succinyldihydrolipoamide + Thiamine diphosphate  (cytosol)
   Genes: 858306.3.1575_13.peg or 858306.3.3102_12.peg or 858306.3.3103_11.peg
   MetaNetX MNXR79613

6. Isocitrate Dehydrogenase (NADP), EC 1.1.1.42
   Isocitrate + Nicotinamide adenine dinucleotide phosphate => 2-Oxoglutarate + Carbon dioxide + Nicotinamide adenine dinucleotide phosphate - reduced  (cytosol)
   Genes: 858306.3.3933_7.peg

7. Isocitrate lyase, EC 4.1.3.1
   Isocitrate => glyoxylate + Succinate  (cytosol)
   Genes: 858306.3.2613_41.peg
   MetaNetX MNXR31733

8. succinate dehydrogenase
   Flavin adenine dinucleotide oxidized + Succinate => Flavin adenine dinucleotide reduced + Fumarate  (cytosol)

9. fumarate reductase, EC 1.3.99.1
   Fumarate + Menaquinol 8 => Menaquinone 8 + Succinate  (cytosol)
   Genes: 858306.3.4523_26.peg or 858306.3.4524_24.peg or 858306.3.4526_22.peg
   MetaNetX MNXR26704

10. succinate dehydrogenase (irreversible) (menaquinone8)
   Menaquinone 8 + Succinate => Fumarate + Menaquinol 8  (cytosol)
   Genes: 858306.3.3106_33.peg or 858306.3.3107_29.peg

11. fumarate reductase, EC 1.3.99.1
   2-Demethylmenaquinol 8 + Fumarate => 2-Demethylmenaquinone 8 + Succinate  (cytosol)
   Genes: 858306.3.4523_26.peg or 858306.3.4524_24.peg or 858306.3.4526_22.peg
   MetaNetX MNXR69006

12. succinate dehydrogenase (irreversible), EC 1.3.5.2
   Ubiquinone-8 + Succinate => Fumarate + Ubiquinol-8  (cytosol)
   Genes: 858306.3.3106_33.peg or 858306.3.3107_29.peg
   MetaNetX MNXR69008

13. fumarate reductase, EC 1.3.99.1
   Fumarate + Ubiquinol-8 => Ubiquinone-8 + Succinate  (cytosol)

14. succinyl-CoA synthetase (ADP-forming), EC 6.2.1.5
   ATP + Coenzyme A + Succinate <=> ADP + hydrogenphosphate + Succinyl-CoA  (cytosol)
   Genes: 858306.3.3100_20.peg or 858306.3.3101_21.peg
   MetaNetX MNXR4958

15. succinyl-CoA:enzyme N6-(dihydrolipoyl)lysine S-succinyltransferase, irreversible
   dihydrolipoamide + Succinyl-CoA => S-Succinyldihydrolipoamide + Coenzyme A  (cytosol)
   Genes: 858306.3.1575_13.peg or 858306.3.3102_12.peg or 858306.3.3103_11.peg

16. Fumarase, EC 4.2.1.2
   Fumarate + Water <=> L-malate  (cytosol)
   Genes: 858306.3.1222_34.peg or 858306.3.1223_36.peg or 858306.3.3692_35.peg or 858306.3.4291.peg or 858306.3.4509_36.peg
   Rhea 12463; KEGG R01082; MetaNetX MNXR99705

17. Malate Dehydrogenase, EC 1.1.1.299, 1.1.1.37
   L-malate + Nicotinamide adenine dinucleotide <=> proton + Nicotinamide adenine dinucleotide - reduced + Oxaloacetate  (cytosol)
   Genes: 858306.3.2054_38.peg or 858306.3.2342_38.peg
   Rhea 21435; KEGG R00342; MetaNetX MNXR101439

18. ITP oxaloacetate carboxy lyase adding ITP phosphoenolpyruvate forming, irreversible
   ITP(3-) + Oxaloacetate => Carbon dioxide + IDP(3-) + Phosphoenolpyruvate  (cytosol)
   Genes: WP_006494236.1 or SEEN486_RS04890

19. Oxaloacetate synthase, reversible, EC 2.3.3.1, 2.3.3.3, 4.1.3.7
   Citrate + Coenzyme A + proton <=> Acetyl-CoA + Water + Oxaloacetate  (cytosol)
   Genes: 858306.3.3108.peg
   MetaNetX MNXR1298

20. phosphoenolpyruvate carboxykinase, EC 4.1.1.49
   ATP + Oxaloacetate => ADP + Carbon dioxide + Phosphoenolpyruvate  (cytosol)
   Genes: SEEN486_RS03780

21. malic enzyme (NAD), EC 1.1.1.38
   L-malate + Nicotinamide adenine dinucleotide => Carbon dioxide + Nicotinamide adenine dinucleotide - reduced + Pyruvate  (cytosol)
   Genes: SEEN486_RS17155 or WP_000450509.1
   MetaNetX MNXR3470

22. Citrate Lyase, EC 4.1.3.6
   Citrate => Acetate + Oxaloacetate  (cytosol)
   Genes: (SEEN486_RS09670 or SEEN486_RS12540) or (SEEN486_RS12535 or SEEN486_RS09675) or (SEEN486_RS12545 or SEEN486_RS09665)
   Rhea 10763; KEGG R00362; MetaNetX MNXR96731

23. succinate dehyrdogenase, EC 1.3.99.1
   Flavin adenine dinucleotide reduced + Ubiquinone-8 <=> Flavin adenine dinucleotide oxidized + Ubiquinol-8  (cytosol)
   Genes: ((SEEN486_RS08165 or SEEN486_RS13115) and (SEEN486_RS13110 or WP_000775561.1 or SEEN486_RS08170)) or SEEN486_RS13100 or SEEN486_RS13105
   MetaNetX MNXR84240